One subsystem of 1354.41 (emmamglass/Bacterial_Pathogens_GENRE_Database), a genome-scale metabolic model of Enterococcus hirae: 5 reactions and 6 genes.
The model file names no subsystems; reactions are grouped by the subsystem or pathway that their identifiers have in BiGG, VMH, KEGG or MetaCyc, so a group may be only a fragment of its pathway.
The model names genes by KEGG entries, such as ceu:A7L45_06245. These are probably homologs, not this organism's own genes.

1. Reduced Ferredoxin:Acetylene Oxidoreductase (Atp-Hydrolysing), EC 1.18.6.1
   Ethyne + H2O + ATP + H+ + Reducedferredoxin <-> Ethylene + ADP + Phosphate + Oxidizedferredoxin  (cytosol)
   Genes: ceu:A7L45_06245

2. cis-1,3-Dichloropropene chlorohydrolase, EC 3.8.1.5
   cis-1,3-Dichloropropene + H2O <-> H+ + Cl- + cis-3-Chloro-2-propene-1-ol  (cytosol)
   Genes: dia:Dtpsy_1592

3. 1,2-Dichloroethane halidohydrolase, EC 3.8.1.5
   Dutch liquid + H2O <-> 2-Chloroethanol + H+ + Cl-  (cytosol)
   Genes: dia:Dtpsy_1592

4. trans-1,3-Dichloropropene chlorohydrolase, EC 3.8.1.5
   trans-1,3-Dichloropropene + H2O <-> trans-3-Chloro-2-propene-1-ol + H+ + Cl-  (cytosol)
   Genes: dia:Dtpsy_1592

5. cis-3-Chloro-2-propene-1-ol:NAD+ oxidoreductase, EC 1.1.1.1
   cis-3-Chloro-2-propene-1-ol + NAD <-> cis-3-Chloroallyl aldehyde + NADH + H+  (cytosol)
   Genes: efc:EFAU004_00331 or ehr:EHR_03695 or lros:LROSL1_0248 or reh:H16_B1699

Genes: efc:EFAU004_00331, ehr:EHR_03695, lros:LROSL1_0248, reh:H16_B1699, ceu:A7L45_06245, dia:Dtpsy_1592

Subsystem: Chloroalkane and chloroalkene degradation